Path2Models BMID000000142001: One carbon pool by folate
Organism: Vulcanisaeta moutnovskia (strain 768-28)
18 reactions and 12 genes.
The model assigns no subsystems; reactions are grouped by the KEGG pathway of their KEGG reaction, so a group may be only a fragment of its pathway. Arrows are two-way because the pipeline did not curate directions.

- H(+) + (6R)-5,10-methylenetetrahydrofolate + dUMP + NADPH <=> dTMP + NADP(+) + (6S)-5,6,7,8-tetrahydrofolate in the intracellular. 5,10-methylenetetrahydrofolate,NADPH:dUMP C-methyltransferase (EC 2.1.1.148), encoded by thyX [VMUT_0080] or MetaCyc_GHEG_81_MONOMER. KEGG R06613.
- (6R)-5,10-methylenetetrahydrofolate + dUMP <=> dTMP + dihydrofolate(2-) in the intracellular. 5,10-Methylenetetrahydrofolate:dUMP C-methyltransferase (EC 2.1.1.45), encoded by VMUT_RS10210 [VMUT_1974]. KEGG R02101.
- (6R)-5,10-methylenetetrahydrofolate + NADP(+) <=> (6R)-5,10-methenyltetrahydrofolate + NADPH in the intracellular. 5,10-methylenetetrahydrofolate:NADP+ oxidoreductase (EC 1.5.1.5), no gene assigned. KEGG R01220.
- H2O + N(1)-(5-phospho-D-ribosyl)glycinamide(1-) + (6R)-5,10-methenyltetrahydrofolate <=> 2 H(+) + N(2)-formyl-N(1)-(5-phospho-D-ribosyl)glycinamide(2-) + (6S)-5,6,7,8-tetrahydrofolate in the intracellular. R04326 (EC 2.1.2.2), encoded by purT [VMUT_1941]. KEGG R04326.
- H(+) + N(2)-formyl-N(1)-(5-phospho-D-ribosyl)glycinamide(2-) + (6S)-5,6,7,8-tetrahydrofolate <=> 10-formyltetrahydrofolate(2-) + N(1)-(5-phospho-D-ribosyl)glycinamide(1-) in the intracellular. 10-Formyltetrahydrofolate:5'-phosphoribosylglycinamide formyltransferase (EC 2.1.2.2), encoded by purT [VMUT_1941]. KEGG R04325.
- 10-formyltetrahydrofolate(2-) + 5-amino-1-(5-phospho-D-ribosyl)imidazole-4-carboxamide(2-) <=> 5-formamido-1-(5-phospho-D-ribosyl)imidazole-4-carboxamide(2-) + (6S)-5,6,7,8-tetrahydrofolate in the intracellular. 10-Formyltetrahydrofolate:5'-phosphoribosyl-5-amino-4-imidazolecarboxamide formyltransferase (EC 2.1.2.3), encoded by VMUT_RS10050 [VMUT_1944] or VMUT_RS10055 [VMUT_1945] or purT [VMUT_1941]. KEGG R04560.
- (6R)-5,10-methylenetetrahydrofolate + H2O + glycine <=> L-serine + (6S)-5,6,7,8-tetrahydrofolate in the intracellular. 5,10-Methylenetetrahydrofolate:glycine hydroxymethyltransferase (EC 2.1.2.1), encoded by glyA [VMUT_0095] or MetaCyc_GHEG_96_MONOMER. KEGG R00945.
- L-methionine zwitterion + (6S)-5,6,7,8-tetrahydrofolate <=> homocysteine zwitterion + 5-methyltetrahydrofolate(2-) in the intracellular. 5-Methyltetrahydrofolate:L-homocysteine S-methyltransferase (EC 2.1.1.13, 2.1.1.14), encoded by VMUT_RS09435 [VMUT_1830] or VMUT_RS11370 [VMUT_2201]. KEGG R00946.
- H(+) + 5-methyltetrahydrofolate(2-) + dimethyl sulfide <=> trimethylsulfonium + (6S)-5,6,7,8-tetrahydrofolate in the intracellular. Trimethylsulfonium:tetrahydrofolate N-methyltransferase (EC 2.1.1.19), no gene assigned. KEGG R02573.
- D-alanine zwitterion + (6R)-5,10-methylenetetrahydrofolate + H2O <=> 2-methylserine zwitterion + (6S)-5,6,7,8-tetrahydrofolate in the intracellular. 5,10-Methylenetetrahydrofolate:D-alanine 2-hydroxymethyltransferase (EC 2.1.2.7), encoded by glyA [VMUT_0095]. KEGG R01225.
- NH4(+) + dihydrolipoylprotein + (6R)-5,10-methylenetetrahydrofolate <=> (6S)-5,6,7,8-tetrahydrofolate + S(8)-aminomethyldihydrolipoylprotein in the intracellular. S-aminomethyldihydrolipoylprotein:(6S)-tetrahydrofolate aminomethyltransferase (ammonia-forming) (EC 2.1.2.10), encoded by glyA [VMUT_0095]. KEGG R04125.
- ATP + formate + (6S)-5,6,7,8-tetrahydrofolate <=> 10-formyltetrahydrofolate(2-) + ADP + phosphate in the intracellular. Formate:tetrahydrofolate ligase (ADP-forming) (EC 3.5.4.9, 6.3.4.3), encoded by purT [VMUT_1941]. KEGG R00943.
- H2O + 10-formyltetrahydrofolate(2-) <=> H(+) + formate + (6S)-5,6,7,8-tetrahydrofolate in the intracellular. 10-Formyltetrahydrofolate amidohydrolase (EC 3.5.1.10), no gene assigned. KEGG R00944.
- H2O + (6R)-5,10-methenyltetrahydrofolate <=> H(+) + 10-formyltetrahydrofolate(2-) in the intracellular. 5,10-Methenyltetrahydrofolate 5-hydrolase (decyclizing) (EC 3.5.4.9, 6.3.4.3), no gene assigned. KEGG R01655.
- H(+) + NADH(2-) + (6R)-5,10-methylenetetrahydrofolate <=> 5-methyltetrahydrofolate(2-) + NAD(+) in the intracellular. 5-methyltetrahydrofolate:NAD+ oxidoreductase (EC 1.5.1.20), no gene assigned. KEGG R07168.
- 2 H(+) + 2 reduced ferredoxin + (6R)-5,10-methylenetetrahydrofolate <=> 2 oxidized ferredoxin + 5-methyltetrahydrofolate(2-) in the intracellular. 5-methyltetrahydrofolate:ferredoxin oxidoreductase (EC 1.5.7.1), no gene assigned. KEGG R01217.
- (6R)-5,10-methylenetetrahydrofolate + NAD(+) <=> NADH(2-) + (6R)-5,10-methenyltetrahydrofolate in the intracellular. 5,10-methylenetetrahydrofolate:NAD+ oxidoreductase (EC 1.5.1.15, 1.5.1.5), no gene assigned. KEGG R01218.
- H(+) + ATP + 5-Formyltetrahydrofolate <=> H(+) + (6R)-5,10-methenyltetrahydrofolate + ADP + phosphate in the intracellular. 5-Formyltetrahydrofolate cyclo-ligase (ADP-forming) (EC 6.3.3.2), encoded by VMUT_RS10335 [VMUT_1998] or VMUT_RS10435 [VMUT_2017]. KEGG R02301.

Genes: purT, thyX, MetaCyc_GHEG_81_MONOMER, VMUT_RS10210, glyA, MetaCyc_GHEG_96_MONOMER, VMUT_RS10335, VMUT_RS10435, VMUT_RS09435, VMUT_RS11370, VMUT_RS10050, VMUT_RS10055